Pathway: Exopolysaccharide biosynthesis - Streptomyces sp. CMC78
KEGG pathway stcm00543
Organism: Streptomyces sp. CMC78 (Prokaryotes > Bacteria > Actinomycetota > Streptomyces)
Genes are placed on KEGG's reference pathway by orthology. The organism may not use every step.
Only part of this genome's gene assignments is listed here.
Class: Metabolism > Glycan biosynthesis and metabolism

Extracellular polysaccharides or exopolysaccharides (EPS) are diverse macromolecules synthesized by microorganisms and secreted into the surrounding environment. Major parts of biofilms for bacterial communities are formed by exopolysaccharides, such as colonic acid, alginate, Psl polysaccharide, poly-N-acetyl-glucosamine and vibrio polysaccharide. Other examples of EPSs include amylovoran and stewartan in plant-pathogenic bacteria, as well as industrially used xanthan.

## Genes
* SCMC78_19800: MraY family glycosyltransferase [K02851; EC 2.7.8.33, 2.7.8.35]
